One subsystem of EMBL GEMs Cardinium endosymbiont cEper1 of Encarsia pergandiella, a genome-scale metabolic model of Cardinium endosymbiont cEper1 of Encarsia pergandiella: 43 reactions and 6 genes.
The model file names no subsystems; reactions are grouped by the subsystem or pathway that their identifiers have in BiGG, VMH, KEGG or MetaCyc, so a group may be only a fragment of its pathway.

1. 4-hydroxy-L-threonine transport
   4-Hydroxy-L-threonine [extracellular space] ⇌ 4-Hydroxy-L-threonine [periplasm]

2. 4 aminobenzoate extracellular to cytosol
   4-Aminobenzoate [extracellular space] ⇌ 4-Aminobenzoate [cytosol]

3. N-Acetyl-D-glucosamine transport via PEP:Pyr PTS
   Phosphoenolpyruvate [cytosol] + N-Acetyl-D-glucosamine [extracellular space] → N-Acetyl-D-glucosamine 6-phosphate [cytosol] + Pyruvate [cytosol]

4. AMP transport inout via proton symport
   AMP [extracellular space] + H+ [extracellular space] ⇌ AMP [cytosol] + H+ [cytosol]

5. Calcium transport inout via proton antiporter
   Calcium [cytosol] + H+ [extracellular space] ⇌ H+ [cytosol] + Calcium [extracellular space]

6. Chloride transport via proton antiport (2:1) (periplasm)
   H+ [cytosol] + 2 Chloride [extracellular space] ⇌ 2 Chloride [cytosol] + H+ [extracellular space]

7. COAt
   CoA [extracellular space] ⇌ CoA [cytosol]

8. Cobalt (Co+2) transport via diffusion (extracellular to cytoplasm)
   Co2+ [cytosol] ⇌ Co2+ [extracellular space]

9. Copper transport via ABC system, EC 3.6.3.4
   ATP [cytosol] + H2O [cytosol] + Cu2+ [extracellular space] → ADP [cytosol] + Cu2+ [cytosol] + H+ [cytosol] + Phosphate [cytosol]

10. Cys Gly transport in via symport
   Cys-Gly [extracellular space] + H+ [extracellular space] → Cys-Gly [cytosol] + H+ [cytosol]

11. Dodecanoate transport via proton symport
   Dodecanoate (n-C12:0) [periplasm] + H+ [periplasm] → Dodecanoate (n-C12:0) [cytosol] + H+ [cytosol]

12. Iron (II) transport via ABC system
   ATP [cytosol] + H2O [cytosol] + Fe2+ [extracellular space] → ADP [cytosol] + Fe2+ [cytosol] + H+ [cytosol] + Phosphate [cytosol]
   Genes: WP_014934329.1

13. Folate transport via proton simport
   H+ [extracellular space] + Folate [extracellular space] ⇌ H+ [cytosol] + Folate [cytosol]

14. Glucose 1 phosphate transport via phosphate antiport
   2 Phosphate [cytosol] + D-Glucose 1-phosphate [extracellular space] → D-Glucose 1-phosphate [cytosol] + 2 Phosphate [extracellular space]

15. L-glutamine transport via ABC system, EC 3.6.3.21
   ATP [cytosol] + H2O [cytosol] + L-Glutamine [extracellular space] → ADP [cytosol] + L-Glutamine [cytosol] + H+ [cytosol] + Phosphate [cytosol]

16. GMP transport inout via proton symport
   GMP [extracellular space] + H+ [extracellular space] ⇌ GMP [cytosol] + H+ [cytosol]

17. Hexadecanoate transport via proton symport
   H+ [periplasm] + Hexadecanoate (n-C16:0) [periplasm] → H+ [cytosol] + Hexadecanoate (n-C16:0) [cytosol]

18. L histidine reversible transport via proton symport
   H+ [extracellular space] + L-Histidine [extracellular space] ⇌ H+ [cytosol] + L-Histidine [cytosol]

19. Indoleacetaldehyde transport  extracellular
   Indole 3 acetaldehyde [cytosol] ⇌ Indole 3 acetaldehyde [extracellular space]

20. L isoleucine reversible transport via proton symport
   H+ [extracellular space] + L-Isoleucine [extracellular space] ⇌ H+ [cytosol] + L-Isoleucine [cytosol]

21. Potassium transport via uniport (facilitated diffusion)
   Potassium [extracellular space] → Potassium [cytosol]

22. L-leucine transport via ABC system
   ATP [cytosol] + H2O [cytosol] + L-Leucine [extracellular space] → ADP [cytosol] + H+ [cytosol] + L-Leucine [cytosol] + Phosphate [cytosol]

23. Malate transport via diffusion (periplasm to cytosol)
   H+ [periplasm] + L-Malate [periplasm] ⇌ H+ [cytosol] + L-Malate [cytosol]

24. MAN1P transport inout via proton symport
   H+ [extracellular space] + D-Mannose 1-phosphate [extracellular space] ⇌ H+ [cytosol] + D-Mannose 1-phosphate [cytosol]

25. Magnesium transport in/out via permease (no H+)
   Magnesium [extracellular space] → Magnesium [cytosol]
   Genes: WP_014934326.1

26. Manganese transport via ABC system, EC 3.6.3.35
   ATP [cytosol] + H2O [cytosol] + Mn2+ [extracellular space] → ADP [cytosol] + H+ [cytosol] + Mn2+ [cytosol] + Phosphate [cytosol]
   Genes: WP_014934319.1 and WP_014934863.1 and WP_014934865.1 and WP_083851386.1

27. NADH: quinone oxidoreductas, NQR-type
   4 H+ [cytosol] + Sodium [cytosol] + NADH [cytosol] + Ubiquinone-8 [cytosol] → NAD+ [cytosol] + Ubiquinol-8 [cytosol] + 3 H+ [periplasm] + Sodium [periplasm]

28. Nitrate transport in via nitrite antiport
   Nitrite [cytosol] + Nitrate [extracellular space] → Nitrate [cytosol] + Nitrite [extracellular space]

29. O-antigen unit (O5) translocase
   H+ [periplasm] + Undecaprenyl diphosphate galactose-rhamnose-mannose-abequose-acetyl [cytosol] → H+ [cytosol] + Undecaprenyl diphosphate galactose-rhamnose-mannose-abequose-acetyl [periplasm]

30. O-antigen unit (O5) translocase
   Undecaprenyl diphosphate galactose-rhamnose-mannose-abequose-acetyl [periplasm] → Undecaprenyl diphosphate galactose-rhamnose-mannose-abequose-acetyl [extracellular space]

31. Octadecanoate transport via proton symport
   H+ [extracellular space] + Octadecanoate (n-C18:0) [extracellular space] → H+ [cytosol] + Octadecanoate (n-C18:0) [cytosol]

32. Octadecanoate transport via proton symport
   H+ [periplasm] + Octadecanoate (n-C18:0) [periplasm] → H+ [cytosol] + Octadecanoate (n-C18:0) [cytosol]

33. Octadecenoate transport via proton symport
   H+ [periplasm] + Octadecenoate (n-C18:1) [periplasm] → H+ [cytosol] + Octadecenoate (n-C18:1) [cytosol]

34. L phenylalanine reversible transport via proton symport
   H+ [extracellular space] + L-Phenylalanine [extracellular space] ⇌ H+ [cytosol] + L-Phenylalanine [cytosol]

35. Riboflavin transport in via proton symport
   H+ [extracellular space] + Riboflavin [extracellular space] → H+ [cytosol] + Riboflavin [cytosol]

36. SKMt2
   H+ [extracellular space] + Shikimate [extracellular space] ⇌ H+ [cytosol] + Shikimate [cytosol]

37. Sulfur diffusion
   Sulfur [extracellular space] ⇌ Sulfur [cytosol]
   Genes: none (spontaneous)

38. Sulfate transport via ABC system, EC 3.6.3.25
   ATP [cytosol] + H2O [cytosol] + Sulfate [extracellular space] → ADP [cytosol] + H+ [cytosol] + Phosphate [cytosol] + Sulfate [cytosol]

39. Tetradecanoate transport via proton symport
   H+ [periplasm] + Tetradecanoate (n-C14:0) [periplasm] → H+ [cytosol] + Tetradecanoate (n-C14:0) [cytosol]

40. L tyrosine reversible transport via proton symport
   H+ [extracellular space] + L-Tyrosine [extracellular space] ⇌ H+ [cytosol] + L-Tyrosine [cytosol]

41. UMP transport in via proton symport
   H+ [extracellular space] + UMP [extracellular space] ⇌ H+ [cytosol] + UMP [cytosol]

42. L-valine transport via ABC system
   ATP [cytosol] + H2O [cytosol] + L-Valine [extracellular space] → ADP [cytosol] + H+ [cytosol] + Phosphate [cytosol] + L-Valine [cytosol]

43. Zinc transport via ABC system, EC 3.6.3.5
   ATP [cytosol] + H2O [cytosol] + Zinc [extracellular space] → ADP [cytosol] + H+ [cytosol] + Phosphate [cytosol] + Zinc [cytosol]

Genes: WP_014934329.1, WP_014934326.1, WP_014934319.1, WP_014934863.1, WP_014934865.1, WP_083851386.1

Subsystem: Transport